Pathway: Biosynthesis of secondary metabolites - Abyssalbus ytuae (part 1 of 2)
KEGG pathway fbm01110
Organism: Abyssalbus ytuae (Prokaryotes > Bacteria > Bacteroidota > Abyssalbus)
Projected from a reference pathway through KEGG orthologs, so not all of it need apply to this organism.
Class: Pathway map

[Heme biosynthesis, plants and bacteria, glutamate => heme (module M00121, complete in this genome)]
1. L-Glutamate <=> L-Glutamyl-tRNA(Glu). tRNA(Glu) + L-Glutamate + ATP <=> L-Glutamyl-tRNA(Glu) + Diphosphate + AMP (R05578, EC 6.1.1.17). Catalysed by glutamyl-tRNA synthetase: gltX (MQE35_08525).
2. L-Glutamyl-tRNA(Glu) <=> (S)-4-Amino-5-oxopentanoate. L-Glutamyl-tRNA(Glu) + NADPH + H+ <=> (S)-4-Amino-5-oxopentanoate + tRNA(Glu) + NADP+ (R04109, EC 1.2.1.70). Catalysed by glutamyl-tRNA reductase: hemA (MQE35_09320).
3. (S)-4-Amino-5-oxopentanoate <=> 5-Aminolevulinate. 5-Aminolevulinate <=> (S)-4-Amino-5-oxopentanoate (R02272, EC 5.4.3.8). Catalysed by glutamate-1-semialdehyde 2,1-aminomutase: hemL (MQE35_04495).
4. 5-Aminolevulinate <=> Porphobilinogen. 2 5-Aminolevulinate <=> Porphobilinogen + 2 H2O (R00036, EC 4.2.1.24). Catalysed by porphobilinogen synthase: hemB (MQE35_09290).
5. Porphobilinogen <=> Hydroxymethylbilane. 4 Porphobilinogen + H2O <=> Hydroxymethylbilane + 4 Ammonia (R00084, EC 2.5.1.61). Catalysed by hydroxymethylbilane synthase: hemC (MQE35_09315).
6. Hydroxymethylbilane <=> Uroporphyrinogen III. Hydroxymethylbilane <=> Uroporphyrinogen III + H2O (R03165, EC 4.2.1.75). Catalysed by uroporphyrinogen-III synthase: MQE35_09310, MQE35_11165.
7. Uroporphyrinogen III <=> Coproporphyrinogen III. Uroporphyrinogen III <=> Coproporphyrinogen III + 4 CO2 (R03197, EC 4.1.1.37). Catalysed by uroporphyrinogen decarboxylase: hemE (MQE35_09305).
8. Coproporphyrinogen III <=> Protoporphyrinogen IX. Coproporphyrinogen III + Oxygen <=> Protoporphyrinogen IX + 2 CO2 + 2 H2O (R03220, EC 1.3.3.3). Catalysed by coproporphyrinogen III oxidase: hemF (MQE35_09295). Alternatively: Coproporphyrinogen III + 2 S-Adenosyl-L-methionine <=> Protoporphyrinogen IX + 2 CO2 + 2 L-Methionine + 2 5'-Deoxyadenosine (R06895, EC 1.3.98.3). Catalysed by oxygen-independent coproporphyrinogen III oxidase: hemN (MQE35_06370).
9. Protoporphyrinogen IX => Protoporphyrin. Protoporphyrinogen IX + 3 Quinone <=> Protoporphyrin + 3 Hydroquinone (R09489, EC 1.3.5.3). Catalysed by menaquinone-dependent protoporphyrinogen oxidase: hemG (MQE35_17110). Alternatively: Protoporphyrinogen IX + 3 Acceptor <=> Protoporphyrin + 3 Reduced acceptor (R12605, EC 1.3.99.-). Catalysed by protoporphyrinogen IX oxidase: MQE35_09785.
10. Protoporphyrin <=> Heme. Protoporphyrin + Fe2+ <=> Heme + 2 H+ (R00310, EC 4.98.1.1). Catalysed by protoporphyrin/coproporphyrin ferrochelatase: hemH (MQE35_09795).

[Valine/isoleucine biosynthesis, pyruvate => valine / 2-oxobutanoate => isoleucine (module M00019, complete in this genome)]
1. Pyruvate <=> (S)-2-Acetolactate. (S)-2-Acetolactate + CO2 <=> 2 Pyruvate (R00226, EC 2.2.1.6). Catalysed by acetolactate synthase I/II/III large subunit: ilvB (MQE35_00045); acetolactate synthase I/III small subunit: ilvN (MQE35_00040).
2. (S)-2-Acetolactate <=> 3-Hydroxy-3-methyl-2-oxobutanoic acid (R05071, EC 1.1.1.86). Catalysed by ketol-acid reductoisomerase: ilvC (MQE35_00035).
3. 3-Hydroxy-3-methyl-2-oxobutanoic acid <=> (R)-2,3-Dihydroxy-3-methylbutanoate. (R)-2,3-Dihydroxy-3-methylbutanoate + NADP+ <=> 3-Hydroxy-3-methyl-2-oxobutanoic acid + NADPH + H+ (R04440, EC 1.1.1.86). Catalysed by ketol-acid reductoisomerase: ilvC.
* Alternative to steps 2-3: (S)-2-Acetolactate => (R)-2,3-Dihydroxy-3-methylbutanoate. (R)-2,3-Dihydroxy-3-methylbutanoate + NADP+ <=> (S)-2-Acetolactate + NADPH + H+ (R04439, EC 1.1.1.86). Catalysed by ketol-acid reductoisomerase: ilvC.
4. (R)-2,3-Dihydroxy-3-methylbutanoate <=> 3-Methyl-2-oxobutanoic acid. (R)-2,3-Dihydroxy-3-methylbutanoate <=> 3-Methyl-2-oxobutanoic acid + H2O (R04441, EC 4.2.1.9). Catalysed by dihydroxy-acid dehydratase: ilvD (MQE35_00050).
5. 3-Methyl-2-oxobutanoic acid <=> L-Valine. L-Valine + 2-Oxoglutarate <=> 3-Methyl-2-oxobutanoic acid + L-Glutamate (R01214, EC 2.6.1.42). Catalysed by branched-chain amino acid aminotransferase: MQE35_00745, MQE35_03300.
6. New starting compound: 2-Oxobutanoate <=> (S)-2-Aceto-2-hydroxybutanoate. Pyruvate + 2-Oxobutanoate <=> (S)-2-Aceto-2-hydroxybutanoate + CO2 (R08648, EC 2.2.1.6). Catalysed by acetolactate synthase I/II/III large subunit: ilvB; acetolactate synthase I/III small subunit: ilvN.
7. (S)-2-Aceto-2-hydroxybutanoate <=> (R)-3-Hydroxy-3-methyl-2-oxopentanoate (R05069, EC 1.1.1.86). Catalysed by ketol-acid reductoisomerase: ilvC.
8. (R)-3-Hydroxy-3-methyl-2-oxopentanoate <=> (R)-2,3-Dihydroxy-3-methylpentanoate. (R)-2,3-Dihydroxy-3-methylpentanoate + NADP+ <=> (R)-3-Hydroxy-3-methyl-2-oxopentanoate + NADPH + H+ (R05068, EC 1.1.1.86). Catalysed by ketol-acid reductoisomerase: ilvC.
9. (R)-2,3-Dihydroxy-3-methylpentanoate <=> (S)-3-Methyl-2-oxopentanoic acid. (R)-2,3-Dihydroxy-3-methylpentanoate <=> (S)-3-Methyl-2-oxopentanoic acid + H2O (R05070, EC 4.2.1.9). Catalysed by dihydroxy-acid dehydratase: ilvD.
10. (S)-3-Methyl-2-oxopentanoic acid <=> L-Isoleucine. L-Isoleucine + 2-Oxoglutarate <=> (S)-3-Methyl-2-oxopentanoic acid + L-Glutamate (R02199, EC 2.6.1.42). Catalysed by branched-chain amino acid aminotransferase: MQE35_00745, MQE35_03300.

[Histidine biosynthesis, PRPP => histidine (module M00026, complete in this genome)]
1. 5-Phospho-alpha-D-ribose 1-diphosphate <=> 1-(5-Phospho-D-ribosyl)-ATP. 1-(5-Phospho-D-ribosyl)-ATP + Diphosphate <=> ATP + 5-Phospho-alpha-D-ribose 1-diphosphate (R01071, EC 2.4.2.17). Catalysed by ATP phosphoribosyltransferase: hisG (MQE35_16910).
2. 1-(5-Phospho-D-ribosyl)-ATP <=> Phosphoribosyl-AMP. 1-(5-Phospho-D-ribosyl)-ATP + H2O <=> Phosphoribosyl-AMP + Diphosphate (R04035, EC 3.6.1.31). Catalysed by phosphoribosyl-AMP cyclohydrolase / phosphoribosyl-ATP pyrophosphohydrolase: hisIE (MQE35_16955).
3. Phosphoribosyl-AMP <=> 5-(5-Phospho-D-ribosylaminoformimino)-1-(5-phosphoribosyl)-imidazole-4-carboxamide. Phosphoribosyl-AMP + H2O <=> 5-(5-Phospho-D-ribosylaminoformimino)-1-(5-phosphoribosyl)-imidazole-4-carboxamide (R04037, EC 3.5.4.19). Catalysed by phosphoribosyl-AMP cyclohydrolase / phosphoribosyl-ATP pyrophosphohydrolase: hisIE.
4. 5-(5-Phospho-D-ribosylaminoformimino)-1-(5-phosphoribosyl)-imidazole-4-carboxamide <=> N-(5'-Phospho-D-1'-ribulosylformimino)-5-amino-1-(5''-phospho-D-ribosyl)-4-imidazolecarboxamide (R04640, EC 5.3.1.16). Catalysed by phosphoribosylformimino-5-aminoimidazole carboxamide ribotide isomerase: hisA (MQE35_16945).
5. N-(5'-Phospho-D-1'-ribulosylformimino)-5-amino-1-(5''-phospho-D-ribosyl)-4-imidazolecarboxamide <=> D-erythro-1-(Imidazol-4-yl)glycerol 3-phosphate. N-(5'-Phospho-D-1'-ribulosylformimino)-5-amino-1-(5''-phospho-D-ribosyl)-4-imidazolecarboxamide + L-Glutamine <=> D-erythro-1-(Imidazol-4-yl)glycerol 3-phosphate + 1-(5'-Phosphoribosyl)-5-amino-4-imidazolecarboxamide + L-Glutamate (R04558, EC 4.3.2.10). Catalysed by imidazole glycerol-phosphate synthase subunit HisF: hisF (MQE35_16950); imidazole glycerol-phosphate synthase subunit HisH: hisH (MQE35_16940).
6. D-erythro-1-(Imidazol-4-yl)glycerol 3-phosphate <=> 3-(Imidazol-4-yl)-2-oxopropyl phosphate. D-erythro-1-(Imidazol-4-yl)glycerol 3-phosphate <=> 3-(Imidazol-4-yl)-2-oxopropyl phosphate + H2O (R03457, EC 4.2.1.19). Catalysed by imidazoleglycerol-phosphate dehydratase / histidinol-phosphatase: hisB (MQE35_16935).
7. 3-(Imidazol-4-yl)-2-oxopropyl phosphate <=> L-Histidinol phosphate. L-Histidinol phosphate + 2-Oxoglutarate <=> 3-(Imidazol-4-yl)-2-oxopropyl phosphate + L-Glutamate (R03243, EC 2.6.1.9). Catalysed by histidinol-phosphate aminotransferase: hisC (MQE35_16930).
8. L-Histidinol phosphate <=> L-Histidinol. L-Histidinol phosphate + H2O <=> L-Histidinol + Orthophosphate (R03013, EC 3.1.3.15). Catalysed by imidazoleglycerol-phosphate dehydratase / histidinol-phosphatase: hisB.
9. L-Histidinol <=> L-Histidinal. L-Histidinol + NAD+ <=> L-Histidinal + NADH + H+ (R03012, EC 1.1.1.23). Catalysed by histidinol dehydrogenase: hisD (MQE35_16920).
10. L-Histidinal <=> L-Histidine. L-Histidinal + H2O + NAD+ <=> L-Histidine + NADH + H+ (R01163, EC 1.1.1.23). Catalysed by histidinol dehydrogenase: hisD.

[Lysine biosynthesis, DAP aminotransferase pathway, aspartate => lysine (module M00527, complete in this genome)]
1. L-Aspartate <=> 4-Phospho-L-aspartate. ATP + L-Aspartate <=> ADP + 4-Phospho-L-aspartate (R00480, EC 2.7.2.4). Catalysed by aspartate kinase: MQE35_10530; bifunctional aspartokinase / homoserine dehydrogenase 1: thrA (MQE35_06035), thrA (MQE35_16045).
2. 4-Phospho-L-aspartate <=> L-Aspartate 4-semialdehyde. L-Aspartate 4-semialdehyde + Orthophosphate + NADP+ <=> 4-Phospho-L-aspartate + NADPH + H+ (R02291, EC 1.2.1.11). Catalysed by aspartate-semialdehyde dehydrogenase: MQE35_08265.
3. L-Aspartate 4-semialdehyde <=> (2S,4S)-4-Hydroxy-2,3,4,5-tetrahydrodipicolinate. L-Aspartate 4-semialdehyde + Pyruvate <=> (2S,4S)-4-Hydroxy-2,3,4,5-tetrahydrodipicolinate + H2O (R10147, EC 4.3.3.7). Catalysed by 4-hydroxy-tetrahydrodipicolinate synthase: dapA (MQE35_18310).
4. (2S,4S)-4-Hydroxy-2,3,4,5-tetrahydrodipicolinate <=> 2,3,4,5-Tetrahydrodipicolinate. 2,3,4,5-Tetrahydrodipicolinate + NAD+ + H2O <=> (2S,4S)-4-Hydroxy-2,3,4,5-tetrahydrodipicolinate + NADH + H+ (R04198, EC 1.17.1.8). Catalysed by 4-hydroxy-tetrahydrodipicolinate reductase: dapB (MQE35_14390). Alternatively: 2,3,4,5-Tetrahydrodipicolinate + NADP+ + H2O <=> (2S,4S)-4-Hydroxy-2,3,4,5-tetrahydrodipicolinate + NADPH + H+ (R04199, EC 1.17.1.8). Catalysed by 4-hydroxy-tetrahydrodipicolinate reductase: dapB.
5. 2,3,4,5-Tetrahydrodipicolinate <=> LL-2,6-Diaminoheptanedioate. LL-2,6-Diaminoheptanedioate + 2-Oxoglutarate <=> 2,3,4,5-Tetrahydrodipicolinate + L-Glutamate + H2O (R07613, EC 2.6.1.83). Catalysed by LL-diaminopimelate aminotransferase: MQE35_05965.
6. LL-2,6-Diaminoheptanedioate <=> meso-2,6-Diaminoheptanedioate (R02735, EC 5.1.1.7). Catalysed by diaminopimelate epimerase: dapF (MQE35_16330).
7. meso-2,6-Diaminoheptanedioate <=> L-Lysine. meso-2,6-Diaminoheptanedioate <=> L-Lysine + CO2 (R00451, EC 4.1.1.20). Catalysed by diaminopimelate decarboxylase: lysA (MQE35_15030).

[Tryptophan biosynthesis, chorismate => tryptophan (module M00023, complete in this genome)]
1. Chorismate <=> Anthranilate. Chorismate + Ammonia <=> Anthranilate + Pyruvate + H2O (R00985, EC 4.1.3.27). Catalysed by anthranilate synthase component I: MQE35_14015; anthranilate synthase component II: MQE35_14010. Alternatively: Chorismate + L-Glutamine <=> Anthranilate + Pyruvate + L-Glutamate (R00986, EC 4.1.3.27). Catalysed by anthranilate synthase component I: MQE35_14015; anthranilate synthase component II: MQE35_14010.
2. Anthranilate <=> N-(5-Phospho-D-ribosyl)anthranilate. N-(5-Phospho-D-ribosyl)anthranilate + Diphosphate <=> Anthranilate + 5-Phospho-alpha-D-ribose 1-diphosphate (R01073, EC 2.4.2.18). Catalysed by anthranilate phosphoribosyltransferase: trpD (MQE35_14005).
3. N-(5-Phospho-D-ribosyl)anthranilate <=> 1-(2-Carboxyphenylamino)-1-deoxy-D-ribulose 5-phosphate (R03509, EC 5.3.1.24). Catalysed by phosphoribosylanthranilate isomerase: MQE35_13995.
4. 1-(2-Carboxyphenylamino)-1-deoxy-D-ribulose 5-phosphate <=> Indoleglycerol phosphate. 1-(2-Carboxyphenylamino)-1-deoxy-D-ribulose 5-phosphate <=> Indoleglycerol phosphate + CO2 + H2O (R03508, EC 4.1.1.48). Catalysed by indole-3-glycerol phosphate synthase: trpC (MQE35_14000).
5. Indoleglycerol phosphate <=> L-Tryptophan. L-Serine + Indoleglycerol phosphate <=> L-Tryptophan + D-Glyceraldehyde 3-phosphate + H2O (R02722, EC 4.2.1.20). Catalysed by tryptophan synthase alpha chain: trpA (MQE35_13985); tryptophan synthase beta chain: trpB (MQE35_13990).

[Glyoxylate cycle (module M00012, complete in this genome)]
1. Acetyl-CoA + Oxaloacetate <=> Citrate. Citrate + CoA <=> Acetyl-CoA + H2O + Oxaloacetate (R00351, EC 2.3.3.1). Catalysed by citrate synthase: MQE35_11790.
2. Citrate <=> cis-Aconitate. Citrate <=> cis-Aconitate + H2O (R01325, EC 4.2.1.3). Catalysed by aconitate hydratase A / 2-methylisocitrate dehydratase: MQE35_03195.
3. cis-Aconitate <=> Isocitrate. Isocitrate <=> cis-Aconitate + H2O (R01900, EC 4.2.1.3). Catalysed by aconitate hydratase A / 2-methylisocitrate dehydratase: MQE35_03195.
4. Isocitrate <=> Glyoxylate. Isocitrate <=> Succinate + Glyoxylate (R00479, EC 4.1.3.1). Catalysed by isocitrate/methylisocitrate lyase: aceA (MQE35_15400).
5. Acetyl-CoA + Glyoxylate <=> (S)-Malate. (S)-Malate + CoA <=> Acetyl-CoA + H2O + Glyoxylate (R00472, EC 2.3.3.9). Catalysed by malate synthase: aceB (MQE35_15395).
6. (S)-Malate <=> Oxaloacetate. (S)-Malate + NAD+ <=> Oxaloacetate + NADH + H+ (R00342, EC 1.1.1.37). Catalysed by malate dehydrogenase: mdh (MQE35_12395).

[Threonine biosynthesis, aspartate => homoserine => threonine (module M00018, complete in this genome)]
1. L-Aspartate <=> 4-Phospho-L-aspartate. Reaction R00480 (MQE35_10530, thrA), as in step 1 of module M00527.
2. 4-Phospho-L-aspartate <=> L-Aspartate 4-semialdehyde. Reaction R02291 (MQE35_08265), as in step 2 of module M00527.
3. L-Aspartate 4-semialdehyde <=> L-Homoserine. L-Homoserine + NAD+ <=> L-Aspartate 4-semialdehyde + NADH + H+ (R01773, EC 1.1.1.3). Catalysed by bifunctional aspartokinase / homoserine dehydrogenase 1: thrA. Alternatively: L-Homoserine + NADP+ <=> L-Aspartate 4-semialdehyde + NADPH + H+ (R01775, EC 1.1.1.3). Catalysed by bifunctional aspartokinase / homoserine dehydrogenase 1: thrA.
4. L-Homoserine <=> O-Phospho-L-homoserine. ATP + L-Homoserine <=> ADP + O-Phospho-L-homoserine (R01771, EC 2.7.1.39). Catalysed by homoserine kinase: MQE35_16050.
5. O-Phospho-L-homoserine <=> L-Threonine. O-Phospho-L-homoserine + H2O <=> L-Threonine + Orthophosphate (R01466, EC 4.2.3.1). Catalysed by threonine synthase: thrC (MQE35_16055).

[Pantothenate biosynthesis, valine/L-aspartate => pantothenate (module M00119, complete in this genome)]
1. L-Valine <=> 3-Methyl-2-oxobutanoic acid. Reaction R01214 (MQE35_00745, MQE35_03300), as in step 5 of module M00019.
2. 3-Methyl-2-oxobutanoic acid <=> 2-Dehydropantoate. 5,10-Methylenetetrahydrofolate + 3-Methyl-2-oxobutanoic acid + H2O <=> Tetrahydrofolate + 2-Dehydropantoate (R01226, EC 2.1.2.11). Catalysed by 3-methyl-2-oxobutanoate hydroxymethyltransferase: panB (MQE35_16375).
3. 2-Dehydropantoate <=> (R)-Pantoate. (R)-Pantoate + NADP+ <=> 2-Dehydropantoate + NADPH + H+ (R02472, EC 1.1.1.169). Catalysed by 2-dehydropantoate 2-reductase: MQE35_11015.
4. New starting compound: L-Aspartate <=> beta-Alanine. L-Aspartate <=> beta-Alanine + CO2 (R00489, EC 4.1.1.11). Catalysed by aspartate 1-decarboxylase: MQE35_10695.
5. (R)-Pantoate + beta-Alanine <=> Pantothenate. ATP + (R)-Pantoate + beta-Alanine <=> AMP + Diphosphate + Pantothenate (R02473, EC 6.3.2.1). Catalysed by pantoate--beta-alanine ligase: panC (MQE35_10700).

[Leucine biosynthesis, 2-oxoisovalerate => 2-oxoisocaproate (module M00432, complete in this genome)]
1. 3-Methyl-2-oxobutanoic acid + Acetyl-CoA <=> alpha-Isopropylmalate. alpha-Isopropylmalate + CoA <=> Acetyl-CoA + 3-Methyl-2-oxobutanoic acid + H2O (R01213, EC 2.3.3.13). Catalysed by 2-isopropylmalate synthase: MQE35_16355.
2. alpha-Isopropylmalate <=> (2R,3S)-3-Isopropylmalate. alpha-Isopropylmalate <=> 2-Isopropylmaleate + H2O (R03968, EC 4.2.1.33). Catalysed by 3-isopropylmalate/(R)-2-methylmalate dehydratase large subunit: leuC (MQE35_17985); 3-isopropylmalate/(R)-2-methylmalate dehydratase small subunit: leuD (MQE35_17980). Then: (2R,3S)-3-Isopropylmalate <=> 2-Isopropylmaleate + H2O (R04001, EC 4.2.1.33). Catalysed by 3-isopropylmalate/(R)-2-methylmalate dehydratase large subunit: leuC; 3-isopropylmalate/(R)-2-methylmalate dehydratase small subunit: leuD.
3. (2R,3S)-3-Isopropylmalate => 4-Methyl-2-oxopentanoate. (2R,3S)-3-Isopropylmalate + NAD+ <=> (2S)-2-Isopropyl-3-oxosuccinate + NADH + H+ (R04426, EC 1.1.1.85). Catalysed by 3-isopropylmalate dehydrogenase: leuB (MQE35_16350), leuB (MQE35_17970). Then: 4-Methyl-2-oxopentanoate + CO2 <=> (2S)-2-Isopropyl-3-oxosuccinate (R01652). Non-enzymatic.

[dTDP-L-Rha biosynthesis, Glc-1P => dTDP-L-Rha (module M00793, complete in this genome)]
1. D-Glucose 1-phosphate <=> dTDP-glucose. dTTP + D-Glucose 1-phosphate <=> Diphosphate + dTDP-glucose (R02328, EC 2.7.7.24). Catalysed by glucose-1-phosphate thymidylyltransferase: rfbA (MQE35_08945), MQE35_09735.
2. dTDP-glucose <=> dTDP-4-oxo-6-deoxy-D-glucose. dTDP-glucose <=> dTDP-4-oxo-6-deoxy-D-glucose + H2O (R06513, EC 4.2.1.46). Catalysed by dTDP-glucose 4,6-dehydratase: rfbB (MQE35_08940), MQE35_09045.
3. dTDP-4-oxo-6-deoxy-D-glucose <=> dTDP-4-dehydro-beta-L-rhamnose (R06514, EC 5.1.3.13). Catalysed by dTDP-4-dehydrorhamnose 3,5-epimerase: rfbC (MQE35_08950).
4. dTDP-4-dehydro-beta-L-rhamnose <=> dTDP-L-rhamnose. dTDP-L-rhamnose + NADP+ <=> dTDP-4-dehydro-beta-L-rhamnose + NADPH + H+ (R02777, EC 1.1.1.133). Catalysed by dTDP-4-dehydrorhamnose reductase: rfbD (MQE35_08955).

[Zeaxanthin biosynthesis, lycopene => beta-carotene => zeaxanthin (module M01045, complete in this genome)]
1. Lycopene <=> gamma-Carotene (R05341, EC 5.5.1.19). Catalysed by lycopene beta-cyclase: MQE35_09510.
2. gamma-Carotene <=> beta-Carotene (R03824, EC 5.5.1.19). Catalysed by lycopene beta-cyclase: MQE35_09510.
3. beta-Carotene <=> beta-Cryptoxanthin. beta-Carotene + 2 Reduced ferredoxin + H+ + Oxygen <=> beta-Cryptoxanthin + 2 Oxidized ferredoxin + H2O (R07558, EC 1.14.15.24). Catalysed by beta-carotene 3-hydroxylase: MQE35_03175.
4. beta-Cryptoxanthin <=> Zeaxanthin. beta-Cryptoxanthin + 2 Reduced ferredoxin + H+ + Oxygen <=> Zeaxanthin + 2 Oxidized ferredoxin + H2O (R07559, EC 1.14.15.24). Catalysed by beta-carotene 3-hydroxylase: MQE35_03175.

[C10-C20 isoprenoid biosynthesis, bacteria (module M00364, complete in this genome)]
1. Dimethylallyl diphosphate + Isopentenyl diphosphate <=> Geranyl diphosphate. Dimethylallyl diphosphate + Isopentenyl diphosphate <=> Diphosphate + Geranyl diphosphate (R01658, EC 2.5.1.1). Catalysed by geranylgeranyl diphosphate synthase, type II: MQE35_09515.
2. Geranyl diphosphate + Isopentenyl diphosphate <=> trans,trans-Farnesyl diphosphate. Geranyl diphosphate + Isopentenyl diphosphate <=> Diphosphate + trans,trans-Farnesyl diphosphate (R02003, EC 2.5.1.10). Catalysed by geranylgeranyl diphosphate synthase, type II: MQE35_09515.
3. trans,trans-Farnesyl diphosphate + Isopentenyl diphosphate <=> Geranylgeranyl diphosphate. trans,trans-Farnesyl diphosphate + Isopentenyl diphosphate <=> Diphosphate + Geranylgeranyl diphosphate (R02061, EC 2.5.1.29). Catalysed by geranylgeranyl diphosphate synthase, type II: MQE35_09515.

[Riboflavin biosynthesis, plants and bacteria, GTP => riboflavin/FMN/FAD (module M00125, partly present)]
1. GTP <=> 2,5-Diamino-6-(5-phospho-D-ribosylamino)pyrimidin-4(3H)-one. GTP + 4 H2O <=> Formate + 2,5-Diamino-6-(5-phospho-D-ribosylamino)pyrimidin-4(3H)-one + 2 Orthophosphate (R00425, EC 3.5.4.25). Catalysed by GTP cyclohydrolase II: ribA (MQE35_08575); 3,4-dihydroxy 2-butanone 4-phosphate synthase / GTP cyclohydrolase II: ribB (MQE35_00335).
2. 2,5-Diamino-6-(5-phospho-D-ribosylamino)pyrimidin-4(3H)-one <=> 5-Amino-6-(5'-phosphoribosylamino)uracil. 2,5-Diamino-6-(5-phospho-D-ribosylamino)pyrimidin-4(3H)-one + H2O <=> 5-Amino-6-(5'-phosphoribosylamino)uracil + Ammonia (R03459, EC 3.5.4.26). Catalysed by diaminohydroxyphosphoribosylaminopyrimidine deaminase / 5-amino-6-(5-phosphoribosylamino)uracil reductase: ribD (MQE35_18355).
3. 5-Amino-6-(5'-phosphoribosylamino)uracil <=> 5-Amino-6-(5'-phospho-D-ribitylamino)uracil. 5-Amino-6-(5'-phospho-D-ribitylamino)uracil + NADP+ <=> 5-Amino-6-(5'-phosphoribosylamino)uracil + NADPH + H+ (R03458, EC 1.1.1.193). Catalysed by diaminohydroxyphosphoribosylaminopyrimidine deaminase / 5-amino-6-(5-phosphoribosylamino)uracil reductase: ribD.
4. 5-Amino-6-(5'-phospho-D-ribitylamino)uracil <=> 5-Amino-6-(1-D-ribitylamino)uracil. Reaction R07280. No gene is listed for this step.
5. New starting compound: D-Ribulose 5-phosphate <=> L-3,4-Dihydroxybutan-2-one 4-phosphate. D-Ribulose 5-phosphate <=> L-3,4-Dihydroxybutan-2-one 4-phosphate + Formate (R07281, EC 4.1.99.12). Catalysed by 3,4-dihydroxy 2-butanone 4-phosphate synthase / GTP cyclohydrolase II: ribB.
6. 5-Amino-6-(1-D-ribitylamino)uracil + L-3,4-Dihydroxybutan-2-one 4-phosphate <=> 6,7-Dimethyl-8-(D-ribityl)lumazine. 5-Amino-6-(1-D-ribitylamino)uracil + L-3,4-Dihydroxybutan-2-one 4-phosphate <=> 6,7-Dimethyl-8-(D-ribityl)lumazine + 2 H2O + Orthophosphate (R04457, EC 2.5.1.78). Catalysed by 6,7-dimethyl-8-ribityllumazine synthase: ribH (MQE35_14300).
7. 6,7-Dimethyl-8-(D-ribityl)lumazine <=> Riboflavin. 2 6,7-Dimethyl-8-(D-ribityl)lumazine <=> Riboflavin + 5-Amino-6-(1-D-ribitylamino)uracil (R00066, EC 2.5.1.9). Catalysed by riboflavin synthase: MQE35_08325.
8. Riboflavin <=> FMN. ATP + Riboflavin <=> ADP + FMN (R00549, EC 2.7.1.26). Catalysed by riboflavin kinase / FMN adenylyltransferase: MQE35_10645.
9. FMN <=> FAD. ATP + FMN <=> Diphosphate + FAD (R00161, EC 2.7.7.2). Catalysed by riboflavin kinase / FMN adenylyltransferase: MQE35_10645.

[Menaquinone biosynthesis, chorismate (+ polyprenyl-PP) => menaquinol (module M00116, partly present)]
1. Chorismate <=> Isochorismate. Reaction R01717. No gene is listed for this step.
2. Isochorismate <=> 2-Succinyl-5-enolpyruvyl-6-hydroxy-3-cyclohexene-1-carboxylate. Isochorismate + 2-Oxoglutarate <=> 2-Succinyl-5-enolpyruvyl-6-hydroxy-3-cyclohexene-1-carboxylate + CO2 (R08165, EC 2.2.1.9). Catalysed by 2-succinyl-5-enolpyruvyl-6-hydroxy-3-cyclohexene-1-carboxylate synthase: MQE35_16410.
3. 2-Succinyl-5-enolpyruvyl-6-hydroxy-3-cyclohexene-1-carboxylate <=> (1R,6R)-6-Hydroxy-2-succinylcyclohexa-2,4-diene-1-carboxylate. Reaction R08166. No gene is listed for this step.
4. (1R,6R)-6-Hydroxy-2-succinylcyclohexa-2,4-diene-1-carboxylate <=> 2-Succinylbenzoate. 2-Succinylbenzoate + H2O <=> (1R,6R)-6-Hydroxy-2-succinylcyclohexa-2,4-diene-1-carboxylate (R04031, EC 4.2.1.113). Catalysed by o-succinylbenzoate synthase: MQE35_16455.
5. 2-Succinylbenzoate <=> 2-Succinylbenzoyl-CoA. ATP + 2-Succinylbenzoate + CoA <=> AMP + Diphosphate + 2-Succinylbenzoyl-CoA (R04030, EC 6.2.1.26). Catalysed by o-succinylbenzoate---CoA ligase: MQE35_16465.
6. 2-Succinylbenzoyl-CoA <=> 1,4-Dihydroxy-2-naphthoyl-CoA. 2-Succinylbenzoyl-CoA <=> 1,4-Dihydroxy-2-naphthoyl-CoA + H2O (R07263, EC 4.1.3.36). Catalysed by naphthoate synthase: MQE35_16440.
7. 1,4-Dihydroxy-2-naphthoyl-CoA <=> 1,4-Dihydroxy-2-naphthoate. 1,4-Dihydroxy-2-naphthoyl-CoA + H2O <=> 1,4-Dihydroxy-2-naphthoate + CoA (R07262, EC 3.1.2.28). Catalysed by 1,4-dihydroxy-2-naphthoyl-CoA hydrolase: MQE35_16400.
8. 1,4-Dihydroxy-2-naphthoate + all-trans-Polyprenyl diphosphate <=> Demethylmenaquinol. all-trans-Polyprenyl diphosphate + 1,4-Dihydroxy-2-naphthoate <=> Demethylmenaquinol + Diphosphate + CO2 (R10757, EC 2.5.1.74). Catalysed by 1,4-dihydroxy-2-naphthoate polyprenyltransferase: menA (MQE35_16445).
9. Demethylmenaquinol <=> Menaquinol. Demethylmenaquinol + S-Adenosyl-L-methionine <=> Menaquinol + S-Adenosyl-L-homocysteine (R09736, EC 2.1.1.163). Catalysed by demethylmenaquinone methyltransferase / 2-methoxy-6-polyprenyl-1,4-benzoquinol methylase: ubiE (MQE35_13695).

[Shikimate pathway, phosphoenolpyruvate + erythrose-4P => chorismate (module M00022, partly present)]
1. Phosphoenolpyruvate + D-Erythrose 4-phosphate <=> 2-Dehydro-3-deoxy-D-arabino-heptonate 7-phosphate. Reaction R01826. No gene is listed for this step.
2. 2-Dehydro-3-deoxy-D-arabino-heptonate 7-phosphate <=> 3-Dehydroquinate. 2-Dehydro-3-deoxy-D-arabino-heptonate 7-phosphate <=> 3-Dehydroquinate + Orthophosphate (R03083, EC 4.2.3.4). Catalysed by 3-dehydroquinate synthase: aroB (MQE35_17625).
3. 3-Dehydroquinate <=> 3-Dehydroshikimate. 3-Dehydroquinate <=> 3-Dehydroshikimate + H2O (R03084, EC 4.2.1.10). Catalysed by 3-dehydroquinate dehydratase II: aroQ (MQE35_01700).
4. 3-Dehydroshikimate <=> Shikimate. Reaction R02413. No gene is listed for this step.
5. Shikimate <=> Shikimate 3-phosphate. ATP + Shikimate <=> ADP + Shikimate 3-phosphate (R02412, EC 2.7.1.71). Catalysed by shikimate kinase: MQE35_03140.
6. Shikimate 3-phosphate <=> 5-O-(1-Carboxyvinyl)-3-phosphoshikimate. Phosphoenolpyruvate + Shikimate 3-phosphate <=> Orthophosphate + 5-O-(1-Carboxyvinyl)-3-phosphoshikimate (R03460, EC 2.5.1.19). Catalysed by 3-phosphoshikimate 1-carboxyvinyltransferase: aroA (MQE35_05915).
7. 5-O-(1-Carboxyvinyl)-3-phosphoshikimate <=> Chorismate. 5-O-(1-Carboxyvinyl)-3-phosphoshikimate <=> Chorismate + Orthophosphate (R01714, EC 4.2.3.5). Catalysed by chorismate synthase: aroC (MQE35_17080).

[C5 isoprenoid biosynthesis, mevalonate pathway (module M00095, partly present)]
1. Acetyl-CoA <=> Acetoacetyl-CoA. 2 Acetyl-CoA <=> CoA + Acetoacetyl-CoA (R00238, EC 2.3.1.16, 2.3.1.9). Catalysed by acetyl-CoA C-acetyltransferase: MQE35_01430; acetyl-CoA acyltransferase: MQE35_00635.
2. Acetoacetyl-CoA + Acetyl-CoA <=> (S)-3-Hydroxy-3-methylglutaryl-CoA. Reaction R01978. No gene is listed for this step.
3. (S)-3-Hydroxy-3-methylglutaryl-CoA <=> (R)-Mevalonate. Reaction R02082. No gene is listed for this step.
4. (R)-Mevalonate <=> (R)-5-Phosphomevalonate. ATP + (R)-Mevalonate <=> ADP + (R)-5-Phosphomevalonate (R02245, EC 2.7.1.36). Catalysed by mevalonate kinase: MQE35_05680.
5. (R)-5-Phosphomevalonate <=> (R)-5-Diphosphomevalonate. Reaction R03245. No gene is listed for this step.
6. (R)-5-Diphosphomevalonate <=> Isopentenyl diphosphate. ATP + (R)-5-Diphosphomevalonate <=> ADP + Orthophosphate + Isopentenyl diphosphate + CO2 (R01121, EC 4.1.1.33). Catalysed by diphosphomevalonate decarboxylase: mvaD (MQE35_05690).
7. Isopentenyl diphosphate <=> Dimethylallyl diphosphate (R01123, EC 5.3.3.2). Catalysed by isopentenyl-diphosphate Delta-isomerase: idi (MQE35_14255).

[Ornithine-ammonia cycle (module M00978, partly present)]
1. Ammonia <=> L-Glutamine. ATP + L-Glutamate + Ammonia <=> ADP + Orthophosphate + L-Glutamine (R00253, EC 6.3.1.2). Catalysed by glutamine synthetase: MQE35_13525, MQE35_13530.
2. L-Glutamine <=> Carbamoyl phosphate. 2 ATP + L-Glutamine + HCO3- + H2O <=> 2 ADP + Orthophosphate + L-Glutamate + Carbamoyl phosphate (R00575, EC 6.3.5.5). Catalysed by carbamoyl-phosphate synthase large subunit: carB (MQE35_02755), MQE35_15185; carbamoyl-phosphate synthase small subunit: carA (MQE35_11775).
3. Carbamoyl phosphate <=> L-Citrulline. Reaction R01398. No gene is listed for this step.
4. L-Citrulline <=> N-(L-Arginino)succinate. ATP + L-Citrulline + L-Aspartate <=> AMP + Diphosphate + N-(L-Arginino)succinate (R01954, EC 6.3.4.5). Catalysed by argininosuccinate synthase: argG (MQE35_00205).
5. N-(L-Arginino)succinate <=> L-Arginine. N-(L-Arginino)succinate <=> Fumarate + L-Arginine (R01086, EC 4.3.2.1). Catalysed by argininosuccinate lyase: argH (MQE35_00240).
6. L-Arginine <=> CO2 + Ammonia. Reaction R13308. No gene is listed for this step.

[Phenylalanine biosynthesis, chorismate => phenylpyruvate => phenylalanine (module M00024, partly present)]
1. Chorismate <=> Prephenate (R01715, EC 5.4.99.5). Catalysed by chorismate mutase: MQE35_05955.
2. Prephenate <=> Phenylpyruvate. Prephenate <=> Phenylpyruvate + H2O + CO2 (R01373, EC 4.2.1.51). Catalysed by prephenate dehydratase: MQE35_05970.
3. Phenylpyruvate <=> L-Phenylalanine. L-Phenylalanine + 2-Oxoglutarate <=> Phenylpyruvate + L-Glutamate (R00694, EC 2.6.1.1, 2.6.1.9). Catalysed by aspartate aminotransferase: MQE35_03585, MQE35_14790; histidinol-phosphate aminotransferase: hisC.

[Trehalose biosynthesis, D-glucose-1P => trehalose (module M00565, partly present)]
1. D-Glucose 1-phosphate <=> ADP-glucose. ATP + D-Glucose 1-phosphate <=> Diphosphate + ADP-glucose (R00948, EC 2.7.7.27). Catalysed by glucose-1-phosphate adenylyltransferase: MQE35_08805.
2. ADP-glucose <=> Amylose. ADP-glucose + Amylose <=> ADP + Amylose (R02421, EC 2.4.1.21). Catalysed by starch synthase: MQE35_10705.
3. Amylose <=> Starch (R02110, EC 2.4.1.18). Catalysed by 1,4-alpha-glucan branching enzyme: glgB (MQE35_08810).
4. Starch <=> Maltodextrin. Reaction R11261. No gene is listed for this step.
5. Maltodextrin <=> 1-alpha-D-[(1->4)-alpha-D-Glucosyl](n-1)-alpha-D-glucopyranoside. Reaction R01824. No gene is listed for this step.
6. 1-alpha-D-[(1->4)-alpha-D-Glucosyl](n-1)-alpha-D-glucopyranoside <=> alpha,alpha-Trehalose. Reaction R11256. No gene is listed for this step.

[Lutein biosynthesis, plants, lycopene => lutein (module M01040, partly present)]
1. Lycopene <=> delta-Carotene. Reaction R06963. No gene is listed for this step.
2. delta-Carotene <=> alpha-Carotene (R06962, EC 5.5.1.19). Catalysed by lycopene beta-cyclase: MQE35_09510.
3. alpha-Carotene <=> Zeinoxanthin. alpha-Carotene + 2 Reduced ferredoxin + H+ + Oxygen <=> Zeinoxanthin + 2 Oxidized ferredoxin + H2O (R07530, EC 1.14.15.24). Catalysed by beta-carotene 3-hydroxylase: MQE35_03175.
4. Zeinoxanthin <=> Lutein. Reaction R07531. No gene is listed for this step.

[Further reactions]
* 3-Oxo-OPC8-CoA <=> OPC6-CoA. OPC6-CoA + Acetyl-CoA <=> CoA + 3-Oxo-OPC8-CoA (R07891, EC 2.3.1.16). Catalysed by acetyl-CoA acyltransferase: MQE35_00635.
* 3-Oxo-OPC6-CoA <=> OPC4-CoA. OPC4-CoA + Acetyl-CoA <=> CoA + 3-Oxo-OPC6-CoA (R07895, EC 2.3.1.16). Catalysed by acetyl-CoA acyltransferase: MQE35_00635.
* 3-Oxo-OPC4-CoA <=> (+)-7-Isojasmonic acid CoA. (+)-7-Isojasmonic acid CoA + Acetyl-CoA <=> CoA + 3-Oxo-OPC4-CoA (R07899, EC 2.3.1.16). Catalysed by acetyl-CoA acyltransferase: MQE35_00635.
* 15-cis-Phytoene <=> all-trans-Phytofluene. 15-cis-Phytoene + Acceptor <=> all-trans-Phytofluene + Reduced acceptor (R09692, EC 1.3.99.28, 1.3.99.29, 1.3.99.31). Catalysed by phytoene desaturase: crtI (MQE35_03165).
* all-trans-Phytofluene <=> all-trans-zeta-Carotene. all-trans-Phytofluene + Acceptor <=> all-trans-zeta-Carotene + Reduced acceptor (R04787, EC 1.3.99.28, 1.3.99.29, 1.3.99.31). Catalysed by phytoene desaturase: crtI.
* all-trans-zeta-Carotene <=> all-trans-Neurosporene. all-trans-zeta-Carotene + Reduced acceptor + Oxygen <=> all-trans-Neurosporene + 2 H2O + Acceptor (R04798, EC 1.3.99.26, 1.3.99.28, 1.3.99.31). Catalysed by phytoene desaturase: crtI.
* all-trans-Neurosporene <=> Lycopene. all-trans-Neurosporene + Reduced acceptor + Oxygen <=> Lycopene + Acceptor + 2 H2O (R04800, EC 1.3.99.26, 1.3.99.31). Catalysed by phytoene desaturase: crtI.
* (S)-3-Hydroxy-3-methylglutaryl-CoA <=> (R)-Mevalonate. (R)-Mevalonate + CoA + 2 NAD+ <=> (S)-3-Hydroxy-3-methylglutaryl-CoA + 2 NADH + 2 H+ (R02081, EC 1.1.1.88). Catalysed by hydroxymethylglutaryl-CoA reductase: MQE35_05385.
* Hydrogen peroxide <=> Oxygen. 2 Hydrogen peroxide <=> Oxygen + 2 H2O (R00009, EC 1.11.1.6). Catalysed by catalase: MQE35_17210.
* Glycine <=> L-Serine. 5,10-Methylenetetrahydrofolate + Glycine + H2O <=> Tetrahydrofolate + L-Serine (R00945, EC 2.1.2.1). Catalysed by glycine hydroxymethyltransferase: MQE35_18060.
* Glycine <=> Ammonia. Glycine + Tetrahydrofolate + NAD+ <=> 5,10-Methylenetetrahydrofolate + Ammonia + CO2 + NADH + H+ (R01221, EC 1.4.1.27). Catalysed by glycine cleavage system P protein (glycine dehydrogenase): gcvP (MQE35_11310); dihydrolipoyl dehydrogenase: lpdA (MQE35_00285), lpdA (MQE35_01695); glycine cleavage system T protein (aminomethyltransferase): gcvT (MQE35_14880); glycine cleavage system H protein: gcvH (MQE35_06720).
* 2-Methoxy-6-all-trans-polyprenyl-1,4-benzoquinol <=> 5-Methoxy-2-methyl-3-(all-trans-polyprenyl)benzene-1,4-diol. S-Adenosyl-L-methionine + 2-Methoxy-6-all-trans-polyprenyl-1,4-benzoquinol <=> S-Adenosyl-L-homocysteine + 5-Methoxy-2-methyl-3-(all-trans-polyprenyl)benzene-1,4-diol (R09737, EC 2.1.1.201). Catalysed by demethylmenaquinone methyltransferase / 2-methoxy-6-polyprenyl-1,4-benzoquinol methylase: ubiE.
* D-Fructose 6-phosphate <=> D-Mannose 6-phosphate. D-Mannose 6-phosphate <=> D-Fructose 6-phosphate (R00772, EC 5.3.1.8). Catalysed by mannose-6-phosphate isomerase: MQE35_14270.
* D-Mannose 6-phosphate <=> D-Mannose 1-phosphate (R01818, EC 5.4.2.8). Catalysed by phosphomannomutase: glmM (MQE35_09930), glmM (MQE35_17040).
* D-Mannose 1-phosphate <=> GDP-mannose. GTP + D-Mannose 1-phosphate <=> Diphosphate + GDP-mannose (R00885, EC 2.7.7.13). Catalysed by mannose-1-phosphate guanylyltransferase: MQE35_04315.
* D-Glyceraldehyde 3-phosphate + Pyruvate <=> 1-Deoxy-D-xylulose 5-phosphate. Pyruvate + D-Glyceraldehyde 3-phosphate <=> 1-Deoxy-D-xylulose 5-phosphate + CO2 (R05636, EC 2.2.1.7). Catalysed by 1-deoxy-D-xylulose-5-phosphate synthase: dxs (MQE35_09580).
